One subsystem of EMBL GEMs Lactobacillus plantarum WCFS1, a genome-scale metabolic model of Lactobacillus plantarum WCFS1: 95 reactions and 104 genes.
The model file names no subsystems; reactions are grouped by the subsystem or pathway that their identifiers have in BiGG, VMH, KEGG or MetaCyc, so a group may be only a fragment of its pathway.

1. 2  hydroxymethyl phenol transport inout via proton symport
   H+ [extracellular space] + 2 Hydroxymethyl phenol [extracellular space] <=> H+ [cytosol] + 2 Hydroxymethyl phenol [cytosol]

2. 2 Phosphoglycolate transport inout via proton symport
   H+ [extracellular space] + 2-Phosphoglycolate [extracellular space] <=> 2-Phosphoglycolate [cytosol] + H+ [cytosol]

3. 5 Methylthio D ribose transport inout via proton symport
   5-Methylthio-D-ribose [extracellular space] + H+ [extracellular space] <=> 5-Methylthio-D-ribose [cytosol] + H+ [cytosol]

4. L arabinitol transport via passive diffusion
   L Arabinitol [extracellular space] <=> L Arabinitol [cytosol]

5. 4 aminobenzoate extracellular to cytosol
   4-Aminobenzoate [extracellular space] <=> 4-Aminobenzoate [cytosol]

6. Acetoin efflux  via ABC system
   ATP [cytosol] + H2O [cytosol] + R Acetoin [cytosol] => ADP [cytosol] + H+ [cytosol] + Phosphate [cytosol] + R Acetoin [extracellular space]

7. Agmatine/putrescine antiporter (periplasm)
   Putrescine [cytosol] + Agmatine [periplasm] <=> Agmatine [cytosol] + Putrescine [periplasm]
   Genes: YP_004890897.1

8. L-alanine transport via ABC system
   ATP [cytosol] + H2O [cytosol] + L-Alanine [extracellular space] => ADP [cytosol] + L-Alanine [cytosol] + H+ [cytosol] + Phosphate [cytosol]
   Genes: YP_004890557.1 and YP_004890558.1 and YP_004890559.1 and YP_004890560.1 and YP_004890561.1

9. Arbutin transport via PEPPyr PTS
   Phosphoenolpyruvate [cytosol] + Arbutin [extracellular space] => Arbutin 6-phosphate [cytosol] + Pyruvate [cytosol]
   Genes: YP_004889162.1 and YP_004889163.1 and YP_004890994.1

10. Butanesulfonate transport via ABC system
   ATP [cytosol] + H2O [cytosol] + Butanesulfonate [extracellular space] => ADP [cytosol] + H+ [cytosol] + Phosphate [cytosol] + Butanesulfonate [cytosol]

11. Calcium efflux  via ABC system, EC 3.6.3, 3.6.3.8
   ATP [cytosol] + Calcium [cytosol] + H2O [cytosol] => ADP [cytosol] + H+ [cytosol] + Phosphate [cytosol] + Calcium [extracellular space]
   Genes: YP_004888567.1

12. Cadmium transport out via ABC system, EC 3.6.3.46
   ATP [cytosol] + Cadmium [cytosol] + H2O [cytosol] => ADP [cytosol] + H+ [cytosol] + Phosphate [cytosol] + Cadmium [extracellular space]
   Genes: YP_004890836.1 or YP_004890928.1

13. Cadminum transport out via antiport
   Cadmium [cytosol] + H+ [extracellular space] + Potassium [extracellular space] => H+ [cytosol] + Potassium [cytosol] + Cadmium [extracellular space]
   Genes: YP_004890809.1

14. Cellobiose transport via PEP:Pyr PTS
   Phosphoenolpyruvate [cytosol] + Cellobiose [extracellular space] => Pyruvate [periplasm] + 6pgg c [cytosol]
   Genes: YP_004890402.1 or (YP_004888458.1 and YP_004889255.1)

15. Choline transport via ABC system
   ATP [cytosol] + H2O [cytosol] + Choline [extracellular space] => ADP [cytosol] + Choline [cytosol] + H+ [cytosol] + Phosphate [cytosol]
   Genes: (YP_004888398.1 and YP_004888399.1) or (YP_004889434.1 and YP_004889435.1 and YP_004889436.1 and YP_004889437.1)

16. Choline sulfate transport in via ABC system
   ATP [cytosol] + H2O [cytosol] + Choline sulfate [extracellular space] => ADP [cytosol] + H+ [cytosol] + Phosphate [cytosol] + Choline sulfate [cytosol]
   Genes: YP_004889434.1 and YP_004889435.1 and YP_004889436.1 and YP_004889437.1

17. Cobalt transport via ABC system
   ATP [cytosol] + H2O [cytosol] + Co2+ [extracellular space] => ADP [cytosol] + Co2+ [cytosol] + H+ [cytosol] + Phosphate [cytosol]
   Genes: (YP_004888209.1 and YP_004888210.1) or (YP_004888267.1 and YP_004888268.1) or (YP_004888993.1 and YP_004888994.1 and YP_004888995.1)

18. L-carnitine transport via ABC system
   ATP [cytosol] + H2O [cytosol] + L-Carnitine [extracellular space] => ADP [cytosol] + L-Carnitine [cytosol] + H+ [cytosol] + Phosphate [cytosol]
   Genes: (YP_004888398.1 and YP_004888399.1) or (YP_004889434.1 and YP_004889435.1 and YP_004889436.1 and YP_004889437.1)

19. Cytosine transport in via proton symport
   Cytosine [extracellular space] + H+ [extracellular space] => Cytosine [cytosol] + H+ [cytosol]
   Genes: YP_004890874.1

20. D-alanine transport via proton symport
   D-Alanine [extracellular space] + H+ [extracellular space] <=> D-Alanine [cytosol] + H+ [cytosol]
   Genes: YP_004888188.1 or YP_004889967.1 or YP_004890846.1

21. Dodecanoate transport via proton symport
   Dodecanoate (n-C12:0) [periplasm] + H+ [periplasm] => Dodecanoate (n-C12:0) [cytosol] + H+ [cytosol]

22. Dextrin transport in via proton symport
   H+ [extracellular space] + Dextrin [extracellular space] => H+ [cytosol] + Dextrin [cytosol]

23. Dihydroxyacetone transport via facilitated diffusion
   Dihydroxyacetone [extracellular space] <=> Dihydroxyacetone [cytosol]

24. Dipeptide transport via ABC system  cgly
   ATP [cytosol] + H2O [cytosol] + Cys-Gly [extracellular space] => ADP [cytosol] + Cys-Gly [cytosol] + H+ [cytosol] + Phosphate [cytosol]
   Genes: YP_004888252.1 and YP_004889155.1 and YP_004889156.1 and YP_004889157.1

25. D-serine transport via proton symport
   H+ [extracellular space] + D-Serine [extracellular space] <=> H+ [cytosol] + D-Serine [cytosol]
   Genes: YP_004888188.1 or YP_004889967.1 or YP_004890846.1

26. Iron (II) transport via ABC system
   ATP [cytosol] + H2O [cytosol] + Fe2+ [extracellular space] => ADP [cytosol] + Fe2+ [cytosol] + H+ [cytosol] + Phosphate [cytosol]
   Genes: YP_004889309.1 or YP_004890737.1

27. Iron (III) transport via ABC system, EC 3.6.3.30
   ATP [cytosol] + H2O [cytosol] + Fe3+ [extracellular space] => ADP [cytosol] + Fe3+ [cytosol] + H+ [cytosol] + Phosphate [cytosol]
   Genes: YP_004889316.1 and YP_004889317.1 and YP_004889318.1

28. Iron  III  dicitrate transport via ABC system
   ATP [cytosol] + H2O [cytosol] + 2 Citrate [extracellular space] + Fe3+ [extracellular space] => ADP [cytosol] + 2 Citrate [cytosol] + Fe3+ [cytosol] + H+ [cytosol] + Phosphate [cytosol]

29. D-fructose transport via PEP:Pyr PTS
   Phosphoenolpyruvate [cytosol] + D-Fructose [extracellular space] => D-Fructose 1-phosphate [cytosol] + Pyruvate [cytosol]
   Genes: YP_004889847.1 or YP_004890998.1 or (YP_004889162.1 and YP_004889163.1 and YP_004889847.1)

30. Fumarate reversible transport via symport
   Fumarate [extracellular space] + H+ [extracellular space] <=> Fumarate [cytosol] + H+ [cytosol]
   Genes: YP_004890529.1

31. D galactose transport in via proton symport
   D-Galactose [extracellular space] + H+ [extracellular space] => D-Galactose [cytosol] + H+ [cytosol]
   Genes: YP_004888931.1

32. Galactitol transport via PEP:Pyr PTS
   Phosphoenolpyruvate [cytosol] + Galactitol [extracellular space] => Galactitol 1-phosphate [cytosol] + Pyruvate [cytosol]
   Genes: YP_004891024.1 and YP_004891025.1 and YP_004891074.1

33. D-glucosamine transport via PEP:Pyr PTS
   Phosphoenolpyruvate [cytosol] + D-Glucosamine [extracellular space] => D-Glucosamine 6-phosphate [cytosol] + Pyruvate [cytosol]
   Genes: YP_004888841.1 and YP_004889162.1 and YP_004889163.1

34. Gamma butyrobetaine transport in via ABC system
   ATP [cytosol] + H2O [cytosol] + Gamma-butyrobetaine [extracellular space] => ADP [cytosol] + Gamma-butyrobetaine [cytosol] + H+ [cytosol] + Phosphate [cytosol]
   Genes: YP_004889434.1 and YP_004889435.1 and YP_004889436.1 and YP_004889437.1

35. D gluconate transport via proton symport
   H+ [extracellular space] + D Gluconate [extracellular space] => H+ [cytosol] + D Gluconate [cytosol]
   Genes: YP_004889144.1

36. D-gluconate transport via proton symport, reversible
   D-Gluconate [extracellular space] + H+ [extracellular space] <=> D-Gluconate [cytosol] + H+ [cytosol]
   Genes: YP_004889144.1

37. D-glucose transport via PEP:Pyr PTS
   Phosphoenolpyruvate [cytosol] + D-Glucose [extracellular space] => D-Glucose 6-phosphate [cytosol] + Pyruvate [cytosol]
   Genes: YP_004891000.1

38. L-glutamine transport via ABC system, EC 3.6.3.21
   ATP [cytosol] + H2O [cytosol] + L-Glutamine [extracellular space] => ADP [cytosol] + L-Glutamine [cytosol] + H+ [cytosol] + Phosphate [cytosol]
   Genes: YP_004888837.1 and YP_004888838.1 and YP_004888839.1 and YP_004888840.1

39. L-glutamate transport via ABC system, EC 3.6.3.21
   ATP [cytosol] + H2O [cytosol] + L-Glutamate [extracellular space] => ADP [cytosol] + L-Glutamate [cytosol] + H+ [cytosol] + Phosphate [cytosol]
   Genes: YP_004888776.1 and YP_004889861.1

40. L glutamate transport via proton symport  reversible
   L-Glutamate [extracellular space] + H+ [extracellular space] <=> L-Glutamate [cytosol] + H+ [cytosol]
   Genes: YP_004890431.1

41. Na+/glutamate symport
   L-Glutamate [extracellular space] + Sodium [extracellular space] => L-Glutamate [cytosol] + Sodium [cytosol]
   Genes: YP_004890431.1

42. Glycine betaine transport via ABC system
   ATP [cytosol] + H2O [cytosol] + Glycine betaine [extracellular space] => ADP [cytosol] + Glycine betaine [cytosol] + H+ [cytosol] + Phosphate [cytosol]
   Genes: (YP_004888398.1 and YP_004888399.1) or (YP_004889434.1 and YP_004889435.1 and YP_004889436.1 and YP_004889437.1)

43. Glycine betaine transport via proton symport, reversible
   Glycine betaine [extracellular space] + H+ [extracellular space] <=> Glycine betaine [cytosol] + H+ [cytosol]

44. Sn-Glycerol 3-phosphate transport via ABC system, EC 3.6.3.20
   ATP [cytosol] + H2O [cytosol] + Glycerol 3-phosphate [extracellular space] => ADP [cytosol] + Glycerol 3-phosphate [cytosol] + H+ [cytosol] + Phosphate [cytosol]
   Genes: YP_004889199.1 and YP_004889200.1 and YP_004889201.1

45. Glycerol transport via uniport (facilitated diffusion)
   Glycerol [extracellular space] => Glycerol [cytosol]
   Genes: YP_004888403.1

46. Hexadecanoate transport via proton symport
   H+ [periplasm] + Hexadecanoate (n-C16:0) [periplasm] => H+ [cytosol] + Hexadecanoate (n-C16:0) [cytosol]

47. L histidine reversible transport via proton symport
   H+ [extracellular space] + L-Histidine [extracellular space] <=> H+ [cytosol] + L-Histidine [cytosol]
   Genes: YP_004889179.1

48. Ydroxyphenylacetate transport in via proton symporter
   H+ [extracellular space] + 4-Hydroxyphenylacetate [extracellular space] <=> H+ [cytosol] + 4-Hydroxyphenylacetate [cytosol]

49. Hydroquinone transport inout via proton symport
   H+ [extracellular space] + Hydroquinone [extracellular space] <=> H+ [cytosol] + Hydroquinone [cytosol]

50. L-isoleucine transport via ABC system
   ATP [cytosol] + H2O [cytosol] + L-Isoleucine [extracellular space] => ADP [cytosol] + H+ [cytosol] + L-Isoleucine [cytosol] + Phosphate [cytosol]
   Genes: YP_004890557.1 and YP_004890558.1 and YP_004890559.1 and YP_004890560.1 and YP_004890561.1

51. L isoleucine reversible transport via proton symport
   H+ [extracellular space] + L-Isoleucine [extracellular space] <=> H+ [cytosol] + L-Isoleucine [cytosol]
   Genes: YP_004889941.1

52. Inositol transport in via proton symport
   H+ [extracellular space] + Myo-Inositol [extracellular space] <=> H+ [cytosol] + Myo-Inositol [cytosol]
   Genes: YP_004891071.1 or YP_004891084.1

53. Potassium transport via uniport (facilitated diffusion)
   Potassium [extracellular space] => Potassium [cytosol]
   Genes: YP_004889529.1

54. L-leucine transport via ABC system
   ATP [cytosol] + H2O [cytosol] + L-Leucine [extracellular space] => ADP [cytosol] + H+ [cytosol] + L-Leucine [cytosol] + Phosphate [cytosol]
   Genes: YP_004890557.1 and YP_004890558.1 and YP_004890559.1 and YP_004890560.1 and YP_004890561.1

55. L leucine reversible transport via proton symport
   H+ [extracellular space] + L-Leucine [extracellular space] <=> H+ [cytosol] + L-Leucine [cytosol]
   Genes: YP_004889941.1

56. L malate reversible transport via proton symport
   H+ [extracellular space] + L-Malate [extracellular space] <=> H+ [cytosol] + L-Malate [cytosol]
   Genes: YP_004890529.1

57. Maltose transport via ABC system, EC 3.6.3.19
   ATP [cytosol] + H2O [cytosol] + Maltose [extracellular space] => ADP [cytosol] + H+ [cytosol] + Maltose [cytosol] + Phosphate [cytosol]
   Genes: YP_004888232.1 and YP_004888233.1 and YP_004888234.1

58. MALTHPabc
   ATP [cytosol] + H2O [cytosol] + Maltoheptaose [extracellular space] => ADP [cytosol] + H+ [cytosol] + Maltoheptaose [cytosol] + Phosphate [cytosol]

59. D-mannose transport via PEP:Pyr PTS
   Phosphoenolpyruvate [cytosol] + D-Mannose [extracellular space] => D-Mannose 6-phosphate [cytosol] + Pyruvate [cytosol]
   Genes: YP_004890998.1 or (YP_004889162.1 and YP_004889163.1 and YP_004890998.1)

60. L-methionine transport via ABC system
   ATP [cytosol] + H2O [cytosol] + L-Methionine [extracellular space] => ADP [cytosol] + H+ [cytosol] + L-Methionine [cytosol] + Phosphate [cytosol]
   Genes: (YP_004889551.1 and YP_004889552.1 and YP_004889553.1) or (YP_004890055.1 and YP_004890056.1 and YP_004890057.1)

61. L methionine S oxide transport via ABC system
   ATP [cytosol] + H2O [cytosol] + L Methionine S oxide [extracellular space] => ADP [cytosol] + H+ [cytosol] + Phosphate [cytosol] + L Methionine S oxide [cytosol]
   Genes: YP_004890055.1 and YP_004890056.1 and YP_004890057.1

62. L methionine R oxide transport via ABC system
   ATP [cytosol] + H2O [cytosol] + L methionine R oxide [extracellular space] => ADP [cytosol] + H+ [cytosol] + Phosphate [cytosol] + L methionine R oxide [cytosol]
   Genes: YP_004890055.1 and YP_004890056.1 and YP_004890057.1

63. Magnesium transport via ABC system, EC 3.6.3.2
   ATP [cytosol] + H2O [cytosol] + Magnesium [extracellular space] => ADP [cytosol] + H+ [cytosol] + Magnesium [cytosol] + Phosphate [cytosol]
   Genes: YP_004889937.1

64. Mannitol transport via PEP:Pyr PTS
   Phosphoenolpyruvate [cytosol] + D-Mannitol [extracellular space] => D-Mannitol 1-phosphate [cytosol] + Pyruvate [cytosol]
   Genes: YP_004888277.1 and YP_004889162.1 and YP_004889163.1

65. Manganese transport in via proton symport
   H+ [extracellular space] + Mn2+ [extracellular space] => H+ [cytosol] + Mn2+ [cytosol]
   Genes: YP_004888316.1

66. Sodium proton antiporter (H:NA is 2)
   Sodium [cytosol] + 2 H+ [extracellular space] => 2 H+ [cytosol] + Sodium [extracellular space]
   Genes: YP_004890267.1

67. O-antigen unit (O5) translocase
   H+ [periplasm] + Undecaprenyl diphosphate galactose-rhamnose-mannose-abequose-acetyl [cytosol] => H+ [cytosol] + Undecaprenyl diphosphate galactose-rhamnose-mannose-abequose-acetyl [periplasm]

68. O-antigen unit (O5) translocase
   Undecaprenyl diphosphate galactose-rhamnose-mannose-abequose-acetyl [periplasm] => Undecaprenyl diphosphate galactose-rhamnose-mannose-abequose-acetyl [extracellular space]

69. Octadecanoate transport via proton symport
   H+ [periplasm] + Octadecanoate (n-C18:0) [periplasm] => H+ [cytosol] + Octadecanoate (n-C18:0) [cytosol]

70. Octadecenoate transport via proton symport
   H+ [periplasm] + Octadecenoate (n-C18:1) [periplasm] => H+ [cytosol] + Octadecenoate (n-C18:1) [cytosol]

71. Pdima translocase
   Phthiocerol dimycocerosate A (Mtb) [cytosol] => Phthiocerol dimycocerosate A (Mtb) [extracellular space]

72. Phosphate transport via ABC system, EC 3.6.3.27
   ATP [cytosol] + H2O [cytosol] + Phosphate [extracellular space] => ADP [cytosol] + H+ [cytosol] + 2 Phosphate [cytosol]
   Genes: YP_004888730.1 or (YP_004888715.1 and YP_004888727.1 and YP_004888728.1 and YP_004888730.1)

73. L-proline transport via ABC system
   ATP [cytosol] + H2O [cytosol] + L-Proline [extracellular space] => ADP [cytosol] + H+ [cytosol] + Phosphate [cytosol] + L-Proline [cytosol]
   Genes: YP_004888398.1 and YP_004888399.1

74. Raffinose transport in via proton symport
   H+ [extracellular space] + Raffinose [extracellular space] => H+ [cytosol] + Raffinose [cytosol]

75. D-ribose transport via ABC system, EC 3.6.3.17
   ATP [cytosol] + H2O [cytosol] + D-Ribose [extracellular space] => ADP [cytosol] + H+ [cytosol] + Phosphate [cytosol] + D-Ribose [cytosol]
   Genes: YP_004891126.1 and YP_004891127.1

76. Riboflavin transport in via proton symport
   H+ [extracellular space] + Riboflavin [extracellular space] => H+ [cytosol] + Riboflavin [cytosol]
   Genes: YP_004889668.1

77. Salicin transport via PEP:Pyr PTS
   Phosphoenolpyruvate [cytosol] + Salicin [extracellular space] => Pyruvate [cytosol] + Salicin 6-phosphate [cytosol]
   Genes: YP_004889162.1 and YP_004889163.1 and YP_004890994.1

78. L serine reversible transport via proton symport
   H+ [extracellular space] + L-Serine [extracellular space] <=> H+ [cytosol] + L-Serine [cytosol]
   Genes: YP_004888188.1 or YP_004888511.1 or YP_004889967.1

79. Spermidine transport via ABC system, EC 3.6.3.31
   ATP [cytosol] + H2O [cytosol] + Spermidine [extracellular space] => ADP [cytosol] + H+ [cytosol] + Phosphate [cytosol] + Spermidine [cytosol]
   Genes: YP_004888353.1 and YP_004888354.1 and YP_004888355.1 and YP_004888356.1

80. Sulfur diffusion
   Sulfur [extracellular space] <=> Sulfur [cytosol]
   Genes: none (spontaneous)

81. Sucrose transport via PEP:Pyr PTS
   Phosphoenolpyruvate [cytosol] + Sucrose [extracellular space] => Pyruvate [cytosol] + Sucrose 6-phosphate [cytosol]
   Genes: YP_004888242.1 or (YP_004889162.1 and YP_004889163.1 and YP_004890755.1) or (YP_004889162.1 and YP_004889163.1 and YP_004891002.1)

82. Tartrate/succinate antiporter
   Succinate [cytosol] + L-tartrate [extracellular space] <=> L-tartrate [cytosol] + Succinate [extracellular space]

83. Trehalose transport via PEP:Pyr PTS, EC 2.7.1.69
   Phosphoenolpyruvate [cytosol] + Trehalose [extracellular space] => Pyruvate [cytosol] + Alpha,alpha'-Trehalose 6-phosphate [cytosol]
   Genes: YP_004889162.1 and YP_004889163.1 and YP_004890755.1

84. Uracil transport in via proton symport
   H+ [extracellular space] + Uracil [extracellular space] => H+ [cytosol] + Uracil [cytosol]
   Genes: YP_004890073.1

85. Urate permease
   H+ [extracellular space] + Urate [extracellular space] <=> H+ [cytosol] + Urate [cytosol]
   Genes: YP_004890341.1

86. L-valine transport via ABC system
   ATP [cytosol] + H2O [cytosol] + L-Valine [extracellular space] => ADP [cytosol] + H+ [cytosol] + Phosphate [cytosol] + L-Valine [cytosol]
   Genes: YP_004890557.1 and YP_004890558.1 and YP_004890559.1 and YP_004890560.1 and YP_004890561.1

87. L valine reversible transport via proton symport
   H+ [extracellular space] + L-Valine [extracellular space] <=> H+ [cytosol] + L-Valine [cytosol]
   Genes: YP_004889941.1

88. Xanthine transport in via proton symport
   H+ [extracellular space] + Xanthine [extracellular space] => H+ [cytosol] + Xanthine [cytosol]
   Genes: YP_004890341.1

89. Copper transport via ABC system, EC 3.6.3.4
   ATP [cytosol] + H2O [cytosol] + Cu2+ [extracellular space] => ADP [cytosol] + Cu2+ [cytosol] + H+ [cytosol] + Phosphate [cytosol]

90. Copper export via ATPase, EC 3.6.3.4
   ATP [cytosol] + Cu2+ [cytosol] + H2O [cytosol] => ADP [cytosol] + H+ [cytosol] + Phosphate [cytosol] + Cu2+ [extracellular space]
   Genes: YP_004890619.1 or YP_004890865.1

91. Nitrite transport in via proton symport, reversible
   H+ [extracellular space] + Nitrite [extracellular space] <=> H+ [cytosol] + Nitrite [cytosol]

92. Nitrite transport out via proton antiport
   Nitrite [cytosol] + H+ [extracellular space] => H+ [cytosol] + Nitrite [extracellular space]
   Genes: YP_004889323.1

93. Nitrate transport in via nitrite antiport
   Nitrite [cytosol] + Nitrate [extracellular space] => Nitrate [cytosol] + Nitrite [extracellular space]
   Genes: YP_004889323.1

94. Zinc transport out via antiport
   Zinc [cytosol] + H+ [extracellular space] + Potassium [extracellular space] => H+ [cytosol] + Potassium [cytosol] + Zinc [extracellular space]
   Genes: YP_004890809.1

95. Zinc transport via ABC system, EC 3.6.3.5
   ATP [cytosol] + H2O [cytosol] + Zinc [extracellular space] => ADP [cytosol] + H+ [cytosol] + Phosphate [cytosol] + Zinc [cytosol]
   Genes: YP_004888480.1 and YP_004890203.1 and YP_004890821.1

Genes: YP_004890897.1, YP_004890557.1, YP_004890558.1, YP_004890559.1, YP_004890560.1, YP_004890561.1, YP_004889162.1, YP_004889163.1, YP_004890994.1, YP_004888567.1, YP_004890836.1, YP_004890928.1, YP_004890809.1, YP_004890402.1, YP_004888458.1, YP_004889255.1, YP_004888398.1, YP_004888399.1, YP_004889434.1, YP_004889435.1, YP_004889436.1, YP_004889437.1, YP_004888209.1, YP_004888210.1, YP_004888267.1, YP_004888268.1, YP_004888993.1, YP_004888994.1, YP_004888995.1, YP_004890874.1, YP_004890619.1, YP_004890865.1, YP_004888188.1, YP_004889967.1, YP_004890846.1, YP_004888252.1, YP_004889155.1, YP_004889156.1, YP_004889157.1, YP_004889309.1, YP_004890737.1, YP_004889316.1, YP_004889317.1, YP_004889318.1, YP_004889847.1, YP_004890998.1, YP_004890529.1, YP_004888931.1, YP_004891024.1, YP_004891025.1, YP_004891074.1, YP_004888841.1, YP_004889144.1, YP_004891000.1, YP_004888837.1, YP_004888838.1, YP_004888839.1, YP_004888840.1, YP_004888776.1, YP_004889861.1, YP_004890431.1, YP_004889199.1, YP_004889200.1, YP_004889201.1, YP_004888403.1, YP_004889179.1, YP_004889941.1, YP_004891071.1, YP_004891084.1, YP_004889529.1, YP_004888232.1, YP_004888233.1, YP_004888234.1, YP_004889551.1, YP_004889552.1, YP_004889553.1, YP_004890055.1, YP_004890056.1, YP_004890057.1, YP_004889937.1, YP_004888277.1, YP_004888316.1, YP_004890267.1, YP_004889323.1, YP_004888730.1, YP_004888715.1, YP_004888727.1, YP_004888728.1, YP_004891126.1, YP_004891127.1, YP_004889668.1, YP_004888511.1, YP_004888353.1, YP_004888354.1, YP_004888355.1, YP_004888356.1, YP_004888242.1, YP_004890755.1, YP_004891002.1, YP_004890073.1, YP_004890341.1, YP_004888480.1, YP_004890203.1, YP_004890821.1

Subsystem: Transport